One subsystem of AGORA2 Clostridium perfringens str 13, a genome-scale metabolic model of Clostridium perfringens str 13, version 2.01: 46 reactions and 33 genes.

- CMP + 2 H+ + Plasmenylethanolamine ⇌ 1-Alkenyl-2-acylglycerol + CDP-ethanolamine(1-) in the cytosol. R07384, encoded by CPE_RS09550 or mraY [WP_003458662.1]. MetaNetX MNXR17268.
- H2O + Plasmenylethanolamine ⇌ 1-Alkenyl-2-acylglycerol + O-phosphonatoethanaminium(1-) in the cytosol. Plasmenylethanolamine ethanolamine phosphohydrolase, encoded by WP_011009584.1. MetaNetX MNXR17265.
- N-Acetyl-beta-D-mannosaminyl-1,4-N-acetyl-D- glucosaminyldiphosphoundecaprenol + 45 CDPglycerol ⇌ 45 CMP + 45 H+ + Prenol-45n teichoic acid in the cytosol. CDP-glycerol polyglycerophosphate glycerophosphotransferase, encoded by CPE_RS02800 and unknown gene. MetaNetX MNXR28650.
- 45 D-alanine + 45 ATP + Prenol-45n teichoic acid → 45 AMP + 45 H2O + 45 Diphosphate + Prenol-45n teichoic acid-alanine substituted in the cytosol. D-alanine-polyphosphoribitol ligase, no gene assigned. MetaNetX MNXR28649.
- Peptidoglycan polymer (n-1 subunits) + Prenol-45n teichoic acid-alanine substituted ⇌ glycerol teichoic acid (n=45), linked, D-ala substituted + Undecaprenyl phosphate in the cytosol. Teichoic acid D-alanine substituted export, encoded by unknown gene and CPE_RS01745. MetaNetX MNXR28654.
- UDP-N-acetyl-alpha-D-glucosamine(2-) + Undecaprenyl phosphate → UMP + Undecaprenyl diphospho N-acetyl-glucosamine in the cytosol. UDP-N-acetylglucosamine:undecaprenylphosphate N-acetylglucosamine -1-phosphate transferase (EC 2.7.8.33), encoded by CPE_RS08430. MetaNetX MNXR81467.
- H2O + 30 UDP-N-acetyl-D-galactosamine(2-) + 30 UDPglucose ⇌ minor teichoic acid (acetylgalactosamine glucose phosphate, n=30) + 30 UDP + 30 UMP in the cytosol. Minor teichoic acid synthesis (n=30), no gene assigned. MetaNetX MNXR84311.
- UDP-N-acetylmuramoyl-L-alanyl-gamma-D-glutamyl-L-lysyl-D-alanyl-D-alanine + Undecaprenyl phosphate → Undecaprenyl-diphospho-N-acetylmuramoyl-L-alanyl-gamma-D-glutamyl-L-lysyl-D-alanyl-D-alanine + UMP in the cytosol. phospho-N-acetylmuramoyl-pentapeptide-transferase (gamma-glutamate) (EC 2.7.8.13), encoded by CPE_RS09550 or mraY [WP_003458662.1]. MetaNetX MNXR55822.
- Undecaprenyl-diphospho-N-acetylmuramoyl-L-alanyl-gamma-D-glutamyl-L-lysyl-D-alanyl-D-alanine + UDP-N-acetyl-alpha-D-glucosamine(2-) → H+ + Undecaprenyl-diphospho-N-acetylmuramoyl-(N-acetylglucosamine)-L-alanyl-gamma-D-glutamyl-L-lysyl-D-alanyl-D-alanine + UDP in the cytosol. UDP-N-acetylglucosamine-N-acetylmuramyl-(pentapeptide)pyrophosphoryl-undecaprenol N-acetylglucosamine transferase (EC 2.4.1.227), encoded by I6G60_RS05020 [WP_003451085.1] or CPE_RS10580. MetaNetX MNXR55984.
- Undecaprenyl phosphate + UDP-N-acetylmuramoyl-L-alanyl-D-glutamyl-meso-2,6-diaminopimeloyl-D-alanyl-D-alanine → Undecaprenyl-diphospho-N-acetylmuramoyl-L-alanyl-D-glutamyl-meso-2,6-diaminopimeloyl-D-alanyl-D-alanine + UMP in the cytosol. phospho-N-acetylmuramoyl-pentapeptide-transferase (meso-2,6-diaminopimelate) (EC 2.7.8.13), encoded by mraY [WP_003458662.1] or CPE_RS09550. MetaNetX MNXR4101.
- UDP-N-acetyl-alpha-D-glucosamine(2-) + Undecaprenyl-diphospho-N-acetylmuramoyl-L-alanyl-D-glutamyl-meso-2,6-diaminopimeloyl-D-alanyl-D-alanine → H+ + Undecaprenyl-diphospho-N-acetylmuramoyl-(N-acetylglucosamine)-L-ala-D-glu-meso-2,6-diaminopimeloyl-D-ala-D-ala + UDP in the cytosol. UDP-N-acetylglucosamine-N-acetylmuramyl-(pentapeptide)pyrophosphoryl-undecaprenol N-acetylglucosamine transferase (EC 2.4.1.227), encoded by I6G60_RS05020 [WP_003451085.1] or CPE_RS10580. MetaNetX MNXR55985.
- Peptidoglycan polymer (n-1 subunits) + H+ + Undecaprenyl-diphospho-N-acetylmuramoyl-(N-acetylglucosamine)-L-ala-D-glu-meso-2,6-diaminopimeloyl-D-ala-D-ala → Peptidoglycan polymer (n subunits) + CO2 + Undecaprenyl diphosphate in the cytosol. Peptidoglycan subunit synthesis, encoded by CPE_RS10075 or CPE_RS10080. MetaNetX MNXR67415.
- H2O + Undecaprenyl diphosphate → H+ + phosphate + Undecaprenyl phosphate in the cytosol. undecaprenyl-diphosphatase (EC 3.6.1.27), encoded by WP_011010311.1 or CPE_RS06260. MetaNetX MNXR55989.
- Peptidoglycan polymer (n-1 subunits) + Prenol-45n teichoic acid-glucose substituted ⇌ glycerol teichoic acid (n=45), linked, glucose substituted + Undecaprenyl phosphate in the cytosol. Teichoic acid glucose substituted export, encoded by CPE_RS01745 and unknown gene. MetaNetX MNXR28653.
- Peptidoglycan polymer (n-1 subunits) + Prenol-45n teichoic acid ⇌ glycerol teichoic acid (n=45), linked, unsubstituted + Undecaprenyl phosphate in the cytosol. Teichoic acid unsubstituted export, encoded by CPE_RS01745 and unknown gene. MetaNetX MNXR28652.
- Prenol-45n teichoic acid + 45 UDPglucose ⇌ 45 H+ + Prenol-45n teichoic acid-glucose substituted + 45 UDP in the cytosol. Polyglycerol-phosphate alpha-glucosyltransferase, no gene assigned. MetaNetX MNXR80491.
- Ethanolamine → Acetaldehyde + Ammonium in the cytosol. Ethanolamine ammonia-lyase (EC 4.3.1.7), encoded by CPE_RS04865 or (eutC [WP_003454028.1] or CPE_RS04870) or (WP_011010562.1 or CPE_RS08600). Rhea 15316; KEGG R00749; MetaNetX MNXR97968.
- Ethanolamine + phosphate → (2-Aminoethyl)phosphonate + Hydrogen peroxide in the cytosol. Ethanolamine phosphorylase (EC 4.99.1.-), encoded by CPE_RS06450 or CPE_RS07470. MetaNetX MNXR15609.
- Acetyl-CoA + D-Glucosamine 1-phosphate → N-Acetyl-D-glucosamine 1-phosphate + CoA + H+ in the cytosol. glucosamine-1-phosphate N-acetyltransferase (EC 2.3.1.157), encoded by 195102.6.2558_5_4.peg. MetaNetX MNXR2417.
- D-Glucosamine 1-phosphate ⇌ D-Glucosamine 6-phosphate in the cytosol. phosphoglucosamine mutase (EC 5.4.2.10), encoded by 195102.6.2400_3.peg. MetaNetX MNXR4183.
- dTDP-4-dehydro-6-deoxy-alpha-D-glucose(2-) → dTDP-4-dehydro-6-deoxy-L-mannose(2-) in the cytosol. DTDP-4-Dehydrorhamnose 3, 5-Epimerase (EC 5.1.3.13), encoded by CPE_RS03495 or rfbC [WP_003460494.1]. MetaNetX MNXR74752.
- 24 CDPglycerol + Diglucosyl-1,2 dimyristoylglycerol ⇌ 24 CMP + 24 H+ + Myristoyllipoteichoic acid (n=24), linked, unsubstituted in the cytosol. myristoyl-lipoteichoic acid synthesis (n=24), linked, unsubstituted (EC 2.7.8.12), encoded by CPE_RS02800. MetaNetX MNXR28747.
- Myristoyllipoteichoic acid (n=24), linked, unsubstituted + 24 UDP-N-acetyl-alpha-D-glucosamine(2-) ⇌ 24 H+ + Myristoyllipoteichoic acid (n=24), linked, N-acetyl-D-glucosamine + 24 UDP in the cytosol. myristoyl-lipoteichoic acid synthesis (n=24), linked, N-acetylglucosamine substituted (EC 2.7.8.-), encoded by CPE_RS08430. MetaNetX MNXR67455.
- 24 CDPglycerol + Diglucosyl-1,2 dipalmitoylglycerol ⇌ 24 CMP + 24 H+ + Palmitoyllipoteichoic acid (n=24), linked, unsubstituted in the cytosol. palmitoyl-lipoteichoic acid synthesis (n=24), linked, unsubstituted (EC 2.7.8.12), encoded by CPE_RS02800. MetaNetX MNXR28746.
- Palmitoyllipoteichoic acid (n=24), linked, unsubstituted + 24 UDP-N-acetyl-alpha-D-glucosamine(2-) ⇌ 24 H+ + Palmitoyllipoteichoic acid (n=24), linked, N-acetyl-D-glucosamine + 24 UDP in the cytosol. palmitoyl-lipoteichoic acid synthesis (n=24), linked, N-acetylglucosamine substituted (EC 2.7.8.-), encoded by CPE_RS08430. MetaNetX MNXR67454.
- 24 CDPglycerol + Diglucosyl-1,2 distearoylglycerol ⇌ 24 CMP + 24 H+ + Stearoyllipoteichoic acid (n=24), linked, unsubstituted in the cytosol. stearoyl-lipoteichoic acid synthesis (n=24), linked, unsubstituted (EC 2.7.8.12), encoded by CPE_RS02800. MetaNetX MNXR28748.
- Stearoyllipoteichoic acid (n=24), linked, unsubstituted + 24 UDP-N-acetyl-alpha-D-glucosamine(2-) ⇌ 24 H+ + Stearoyllipoteichoic acid (n=24), linked, N-acetyl-D-glucosamine + 24 UDP in the cytosol. stearoyl-lipoteichoic acid synthesis (n=24), linked, N-acetylglucosamine substituted (EC 2.7.8.-), encoded by CPE_RS08430. MetaNetX MNXR67456.
- 24 CDPglycerol + Diglucosyl-1,2 dianteisopentadecanoylglycerol ⇌ Anteisopentadecanoyllipoteichoic acid (n=24), linked, unsubstituted + 24 CMP + 24 H+ in the cytosol. anteisopentadecanoyl-lipoteichoic acid synthesis (n=24), linked, unsubstituted (EC 2.7.8.12), encoded by CPE_RS02800. MetaNetX MNXR28753.
- Anteisopentadecanoyllipoteichoic acid (n=24), linked, unsubstituted + 24 UDP-N-acetyl-alpha-D-glucosamine(2-) ⇌ Anteisopentadecanoyllipoteichoic acid (n=24), linked, N-acetyl-D-glucosamine + 24 H+ + 24 UDP in the cytosol. anteisopentadecanoyl-lipoteichoic acid synthesis (n=24), linked, N-acetylglucosamine substituted (EC 2.7.8.-), encoded by CPE_RS08430. MetaNetX MNXR67461.
- 24 CDPglycerol + Diglucosyl-1,2 dianteisoheptadecanoylglycerol ⇌ Anteisoheptadecanoyllipoteichoic acid (n=24), linked, unsubstituted + 24 CMP + 24 H+ in the cytosol. anteisoheptadecanoyl-lipoteichoic acid synthesis (n=24), linked, unsubstituted (EC 2.7.8.12), encoded by CPE_RS02800. MetaNetX MNXR28750.
- Anteisoheptadecanoyllipoteichoic acid (n=24), linked, unsubstituted + 24 UDP-N-acetyl-alpha-D-glucosamine(2-) ⇌ Anteisoheptadecanoyllipoteichoic acid (n=24), linked, N-acetyl-D-glucosamine + 24 H+ + 24 UDP in the cytosol. anteisoheptadecanoyl-lipoteichoic acid synthesis (n=24), linked, N-acetylglucosamine substituted (EC 2.7.8.-), encoded by CPE_RS08430. MetaNetX MNXR67458.
- 24 CDPglycerol + Diglucosyl-1,2 diisotetradecanoylglycerol ⇌ 24 CMP + 24 H+ + Isotetradecanoyllipoteichoic acid (n=24), linked, unsubstituted in the cytosol. isotetradecanoyl-lipoteichoic acid synthesis (n=24), linked, unsubstituted (EC 2.7.8.12), encoded by CPE_RS02800. MetaNetX MNXR28751.
- Isotetradecanoyllipoteichoic acid (n=24), linked, unsubstituted + 24 UDP-N-acetyl-alpha-D-glucosamine(2-) ⇌ 24 H+ + Isotetradecanoyllipoteichoic acid (n=24), linked, N-acetyl-D-glucosamine + 24 UDP in the cytosol. isotetradecanoyl-lipoteichoic acid synthesis (n=24), linked, N-acetylglucosamine substituted (EC 2.7.8.-), encoded by CPE_RS08430. MetaNetX MNXR67459.
- 24 CDPglycerol + Diglucosyl-1,2 diisopentadecanoylglycerol ⇌ 24 CMP + 24 H+ + Isopentadecanoyllipoteichoic acid (n=24), linked, unsubstituted in the cytosol. isopentadecanoyl-lipoteichoic acid synthesis (n=24), linked, unsubstituted (EC 2.7.8.12), encoded by CPE_RS02800. MetaNetX MNXR28752.
- Isopentadecanoyllipoteichoic acid (n=24), linked, unsubstituted + 24 UDP-N-acetyl-alpha-D-glucosamine(2-) ⇌ 24 H+ + Isopentadecanoyllipoteichoic acid (n=24), linked, N-acetyl-D-glucosamine + 24 UDP in the cytosol. isopentadecanoyl-lipoteichoic acid synthesis (n=24), linked, N-acetylglucosamine substituted (EC 2.7.8.-), encoded by CPE_RS08430. MetaNetX MNXR67460.
- 24 CDPglycerol + Diglucosyl-1,2 diisohexadecanoylglycerol ⇌ 24 CMP + 24 H+ + Isohexadecanoyllipoteichoic acid (n=24), linked, unsubstituted in the cytosol. isohexadecanoyl-lipoteichoic acid synthesis (n=24), linked, unsubstituted (EC 2.7.8.12), encoded by CPE_RS02800. MetaNetX MNXR28754.
- Isohexadecanoyllipoteichoic acid (n=24), linked, unsubstituted + 24 UDP-N-acetyl-alpha-D-glucosamine(2-) ⇌ 24 H+ + Isohexadecanoyllipoteichoic acid (n=24), linked, N-acetyl-D-glucosamine + 24 UDP in the cytosol. isohexadecanoyl-lipoteichoic acid synthesis (n=24), linked, N-acetylglucosamine substituted (EC 2.7.8.-), encoded by CPE_RS08430. MetaNetX MNXR67462.
- 24 CDPglycerol + Diglucosyl-1,2 diisoheptadecanoylglycerol ⇌ 24 CMP + 24 H+ + Isoheptadecanoyllipoteichoic acid (n=24), linked, unsubstituted in the cytosol. isoheptadecanoyl-lipoteichoic acid synthesis (n=24), linked, unsubstituted (EC 2.7.8.12), encoded by CPE_RS02800. MetaNetX MNXR28749.
- Isoheptadecanoyllipoteichoic acid (n=24), linked, unsubstituted + 24 UDP-N-acetyl-alpha-D-glucosamine(2-) ⇌ 24 H+ + Isoheptadecanoyllipoteichoic acid (n=24), linked, N-acetyl-D-glucosamine + 24 UDP in the cytosol. isoheptadecanoyl-lipoteichoic acid synthesis (n=24), linked, N-acetylglucosamine substituted (EC 2.7.8.-), encoded by CPE_RS08430. MetaNetX MNXR67457.
- H+ + NADPH + UDP-N-acetyl-3-O-(1-carboxyvinyl)-D-glucosamine → NADP+ + UDP-N-acetylmuramate in the cytosol. UDP-N-acetylenolpyruvoylglucosamine reductase (EC 1.1.1.158), encoded by CPE_RS02170 or murB [WP_003457971.1]. MetaNetX MNXR55988.
- L-alanine + ATP + UDP-N-acetylmuramate → ADP + H+ + phosphate + UDP-N-acetylmuramoyl-L-alanine in the cytosol. UDP-N-acetylmuramoyl-L-alanine synthetase (EC 6.3.2.8), encoded by CPE_RS13010. MetaNetX MNXR55986.
- ATP + D-Glutamate + UDP-N-acetylmuramoyl-L-alanine → ADP + H+ + phosphate + UDP-N-acetylmuramoyl-L-alanyl-D-glutamate in the cytosol. UDP-N-acetylmuramoyl-L-alanyl-D-glutamate synthetase (EC 6.3.2.9), encoded by CPE_RS12800 or WP_011010916.1. MetaNetX MNXR5205.
- ATP + L-lysine + UDP-N-acetylmuramoyl-L-alanyl-D-glutamate ⇌ ADP + H+ + phosphate + UDP-N-acetylmuramoyl-L-alanyl-alpha-D-glutamyl-L-lysine in the cytosol. UDP-N-acetylmuramoyl-L-alanyl-D-glutamate:L-lysine ligase, encoded by CPE_RS12095 or WP_003457887.1.
- meso-2,6-Diaminoheptanedioate + ATP + UDP-N-acetylmuramoyl-L-alanyl-D-glutamate → ADP + H+ + phosphate + UDP-N-acetylmuramoyl-L-alanyl-D-gamma-glutamyl-meso-2,6-diaminopimelate in the cytosol. UDP-N-acetylmuramoyl-L-alanyl-D-glutamyl-meso-2,6-diaminopimelate synthetase (EC 6.3.2.13), encoded by CPE_RS09560. MetaNetX MNXR5186.
- D-Alanyl-D-alanine + ATP + UDP-N-acetylmuramoyl-L-alanyl-D-gamma-glutamyl-meso-2,6-diaminopimelate → ADP + H+ + phosphate + UDP-N-acetylmuramoyl-L-alanyl-D-glutamyl-meso-2,6-diaminopimeloyl-D-alanyl-D-alanine in the cytosol. UDP-N-acetylmuramoyl-L-alanyl-D-glutamyl-meso-2,6-diaminopimeloyl-D-alanyl-D-alanine synthetase (EC 6.3.2.15), no gene assigned. MetaNetX MNXR5251.
- Farnesyl diphosphate + 8 Isopentenyl diphosphate → 8 Diphosphate + Undecaprenyl diphosphate in the cytosol. Undecaprenyl diphosphate synthase (EC 2.5.1.31), encoded by CPE_RS08055 or CPE_RS08740. MetaNetX MNXR55990.

Genes: CPE_RS08430, CPE_RS12095, WP_003457887.1, CPE_RS09550, mraY, CPE_RS02800, CPE_RS04865, eutC, CPE_RS04870, WP_011010562.1, CPE_RS08600, CPE_RS06450, CPE_RS07470, 195102.6.2558_5_4.peg, CPE_RS10075, CPE_RS10080, 195102.6.2400_3.peg, WP_011009584.1, CPE_RS03495, rfbC, CPE_RS01745, CPE_RS09560, I6G60_RS05020, CPE_RS10580, CPE_RS12800, WP_011010916.1, CPE_RS13010, CPE_RS02170, murB, WP_011010311.1, CPE_RS06260, CPE_RS08055, CPE_RS08740

Subsystem: Cell wall biosynthesis